One subsystem of Klebsiella_oxytoca_Metacyc (JunGeng/Microbiota-D3), a genome-scale metabolic model of Klebsiella oxytoca: 3 reactions and 4 genes.

1. uracil oxygenase, EC 1.14.99.46
   FMNH2 + oxygen + uracil → (Z)-3-ureidoacrylate peracid + FMN + H+  (system)
   Genes: WP_032749627.1
   Evidence: PMID 20369853, 20400551

2. peroxyureidoacrylate amidohydrolase
   (Z)-3-ureidoacrylate peracid + H2O → carbamate + (Z)-3-peroxyaminoacrylate + H+  (system)
   Genes: WP_046876529.1
   Evidence: PMID 20400551

3. malonic semialdehyde reductase;malonate semialdehyde reductase;3-hydroxypropionate:NADP+ oxidoreductase, EC 1.1.1.298
   3-oxopropanoate + NADPH + H+ → 3-hydroxypropanoate + NADP+  (system)
   Genes: WP_004851244.1 or WP_047724111.1

Genes: WP_046876529.1, WP_032749627.1, WP_004851244.1, WP_047724111.1

Subsystem: uracil degradation III